AGORA 1.03 Yersinia frederiksenii ATCC 33641, a genome-scale metabolic model of Yersinia frederiksenii ATCC 33641: subsystems with one or two reactions

Aminobenzoate degradation
- 4-hydroxybenzoate + H+ <-> CO2 + Phenol in the cytosol. 4 hydroxybenzoate carboxy lyase phenol forming, encoded by g.1009.peg.2826.
- 4-nitrophenyl phosphate(2-) + H2O -> H+ + phosphate + 4-Hydroxynitrobenzene, p-Nitrophenol in the cytosol. 4-Nitrophenyl phosphate phosphohydrolase, encoded by g.1009.peg.713.

Biosynthesis of siderophore group nonribosomal peptides
- H2O + Isochorismate -> 2,3-Dihydro-2,3-dihydroxybenzoate + pyruvate in the cytosol. isochorismatase (EC 3.3.2.1), encoded by g.1009.peg.1313 or g.1009.peg.1871.
- 2,3-Dihydro-2,3-dihydroxybenzoate + NAD+ <-> 2,3-Dihydroxybenzoate + H+ + NADH in the cytosol. 2,3-dihydro-2,3-dihydroxybenzoate dehydrogenase (EC 1.3.1.28), encoded by g.1009.peg.1180.

Nucleotide sugar metabolism
- dTTP + D-Glucose 1-phosphate + H+ -> dTDP-glucose(2-) + Diphosphate in the cytosol. Glucose-1-Phosphate Thymidylyltransferase (EC 2.7.7.24), encoded by g.1009.peg.2608.
- dTDP-glucose(2-) -> dTDP-4-dehydro-6-deoxy-alpha-D-glucose(2-) + H2O in the cytosol. DTDPglucose 4, 6-Dehydratase (EC 4.2.1.46), encoded by g.1009.peg.3857 or g.1009.peg.2544.

tRNA Charging
- L-Glutamyl-tRNA(Glu) + H+ + NADPH -> L-Glutamate 1-semialdehyde + NADP+ + tRNA (Glu) in the cytosol. glutamyl-tRNA reductase (EC 1.2.1.70), encoded by g.1009.peg.1817.
- ATP + L-glutamate(1-) + tRNA (Glu) -> AMP + L-Glutamyl-tRNA(Glu) + Diphosphate in the cytosol. Glutamyl-tRNA synthetase (EC 6.1.1, 6.1.1.17, 6.1.1.24), encoded by g.1009.peg.360.

Tetrahydrobiopterin metabolism
- GTP + H2O -> 7,8-dihydroneopterin 3-triphosphate(4-) + Formate + H+ in the cytosol. GTP Cyclohydrolase I (EC 3.5.4.16), encoded by 349966.3.peg.2342.

Miscellaneous
- CO2 + H2O <-> H+ + Bicarbonate in the cytosol. Carboxylic Acid Dissociation, encoded by g.1009.peg.2596 or g.1009.peg.582 or g.1009.peg.988 or g.1009.peg.3310.
- Hydrogen peroxide + methanol -> formaldehyde + 2 H2O in the cytosol. Peroxidase (Multiple Substrates) (EC 1.11.1.21, 1.11.1.6, 1.11.1.7), encoded by g.1009.peg.3873.

Squalene and cholesterol synthesis
- ATP + (R)-mevalonate -> (R)-5-phosphonatomevalonate(3-) + ADP + H+ in the cytosol. Mevalonate Kinase (ATP) Cytosol, encoded by g.1009.peg.2088.

O-Glycan degradation
- GT1b + H2O -> N-acetylneuraminate + GD1b in the cytosol. Sialidase, Cytosol (Neu2), encoded by g.1009.peg.2558 or g.1009.peg.2825 or g.1009.peg.3423 or g.1009.peg.3580 or g.1009.peg.2574.

CoA catabolism
- H2O + pantetheine -> cysteaminium + (R)-Pantothenate in the cytosol. (R)-Pantetheine Amidohydrolase (EC 3.5.1.92), encoded by g.1009.peg.4132.
- N-[(R)-pantothenoyl]-L-cysteinate + ATP <-> N-((R)-4-Phosphopantothenoyl)-L-cysteine + ADP + H+ in the cytosol. ATP:Pantothenate 4-Phosphotransferase (EC 2.7.1.33), encoded by g.1009.peg.3620.

Plant polysaccharide degradation
- H2O + Raffinose -> D-Fructose + Melibiose in the cytosol. raffinose hydrolyzing enzyme (EC 3.2.1.26), encoded by g.1009.peg.2082 or g.1009.peg.2766.

Vitamin A metabolism
- NAD+ + All-trans-Retinol <-> H+ + NADH + All-trans-Retinal in the cytosol. Retinol Dehydrogenase (All-Trans) (EC 1.1.1.1, 1.1.1.105), encoded by g.1009.peg.3127 or g.1009.peg.2551.

Lipoate metabolism
- ATP + Lipoate <-> lipoyl-AMP(1-) + Diphosphate in the cytosol. RE1944 (EC 2.7.7.63, 6.3.1.20), encoded by g.1009.peg.4114 or g.1009.peg.1178.

Carbon fixation in photosynthetic organisms
- H2O + Sedoheptulose 1,7-bisphosphate -> phosphate + Sedoheptulose 7-phosphate in the cytosol. Sedoheptulose 1,7-bisphosphate 1-phosphohydrolase, encoded by g.1009.peg.3709.

Naphthalene degradation
- Naphthyl-2-methyl-succinic acid + Succinyl-CoA <-> Naphthyl-2-methyl-succinyl-CoA + Succinate in the cytosol. Acetyl-CoA:acetoacetyl-CoA transferase, alpha subunit (EC 2.8.3.8), encoded by (g.1009.peg.3021 or g.1009.peg.3900 or g.1009.peg.2564) and (g.1009.peg.3021 or g.1009.peg.3798 or g.1009.peg.2702).

Bile acid synthesis
- NAD+ + 5beta-cholestane-3alpha,7alpha,26-triol <-> H+ + NADH + 3alpha,7alpha-dihydroxy-5beta-cholestan-26-al in the cytosol. Alcohol Dehydrogenase Bile Acid Biosynthesis, encoded by g.1009.peg.3127 or g.1009.peg.2551.